One subsystem of AGORA2 Staphylococcus aureus subsp aureus USA300, a genome-scale metabolic model of Staphylococcus aureus subsp aureus USA300, version 2.01: 6 reactions and 8 genes.

reaction | equation | compartment | EC | gene rule | PMID
N-acetylglutamate synthase | Acetyl-CoA + L-glutamate → N-acetyl-L-glutamate(2-) + CoA + H+ | cytosol | 2.3.1.1 | 367830.3.1645_19_1.peg or 367830.3.1645_19_1.peg | -
Acetylornithine deacetylase, reversible | N(2)-acetyl-L-ornithine + H2O ⇌ Acetate + Ornithine | cytosol | 3.5.1.14, 3.5.1.16 | 367830.3.1647_8.peg or 367830.3.803.peg | -
ornithine carbamoyltransferase | Carbamoyl phosphate + Ornithine ⇌ L-citrulline + H+ + phosphate | cytosol | 2.1.3.3 | 367830.3.1994_21.peg or 367830.3.2491_21.peg or 367830.3.734_21.peg | -
N-acetyl-g-glutamyl-phosphate reductase | 2-acetamido-5-oxopentanoate + NADP+ + phosphate ⇌ N-acetyl-L-gamma-glutamyl phosphate(3-) + H+ + NADPH | cytosol | 1.2.1.38 | 367830.3.1644.peg | -
Arginase | L-arginine + H2O → Ornithine + Urea | cytosol | 3.5.3.1 | NRS_RS11985 | -
Spermidine Synthase | S-Adenosylmethioninamine + Putrescine → 5-Methylthioadenosine + H+ + Spermidine | cytosol | 2.5.1.16 | - | -

Subsystem: Urea cycle